Pathway: Cyanoamino acid metabolism - Bacillus cereus E33L
KEGG pathway bcz00460
Organism: Bacillus cereus E33L (Prokaryotes > Bacteria > Bacilli > Bacillus)
Genes are placed on KEGG's reference pathway by orthology. The organism may not use every step.
Class: Metabolism > Metabolism of other amino acids

Reactions
- Formamide => Ammonia. Formamide + H2O <=> Formate + Ammonia (R00524, EC 3.5.1.49). Catalysed by formamidase: BCE33L3699.
- L-Aspartate => L-Asparagine. ATP + L-Aspartate + Ammonia <=> AMP + Diphosphate + L-Asparagine (R00483, EC 6.3.1.1). Catalysed by aspartate--ammonia ligase: asnA (BCE33L1620).
- L-Asparagine => L-Aspartate. L-Asparagine + H2O <=> L-Aspartate + Ammonia (R00485, EC 3.5.1.1). Catalysed by L-asparaginase: ansA (BCE33L1377), aspG (BCE33L2846).
- Glycine <=> L-Serine. 5,10-Methylenetetrahydrofolate + Glycine + H2O <=> Tetrahydrofolate + L-Serine (R00945, EC 2.1.2.1). Catalysed by glycine hydroxymethyltransferase: glyA (BCE33L5015).
